Pyruvate metabolism in an organism or community that the file does not name
Subsystem of BF_SR_Cellulose (itsamit/BovineGut), a genome-scale metabolic model of an organism or community that the file does not name. It holds 17 reactions and 22 genes.
The model file names no subsystems; reactions are grouped by the subsystem or pathway that their identifiers have in BiGG, VMH, KEGG or MetaCyc, so a group may be only a fragment of its pathway.

- Phosphate + Oxaloacetate + H+ <-> H2O + CO2 + Phosphoenolpyruvate in the c0sr. phosphate oxaloacetate carboxy lyase adding phosphatephosphoenolpyruvate forming (EC 4.1.1.31), encoded by fig|6666666.1104745.peg.189.
- Oxaloacetate + H+ -> CO2 + Pyruvate in the c0sr. oxaloacetate carboxy lyase pyruvate forming (EC 1.1.1.38, 1.1.1.40, 4.1.1.112), encoded by fig|6666666.1104745.peg.561.
- 2 Cytochrome c3+ + L-Lactate <-> 2 Cytochrome c2+ + Pyruvate + 2 H+ in the c0sr. (S)-Lactate:ferricytochrome-c 2-oxidoreductase (EC 1.1.2.3), encoded by fig|6666666.1104745.peg.2504 or fig|6666666.1104745.peg.2141.
- Acetyl-CoA + Formate <-> CoA + Pyruvate in the c0sr. Acetyl-CoA:formate C-acetyltransferase (EC 2.3.1.54), encoded by fig|6666666.1104745.peg.511 or fig|6666666.1104745.peg.510.
- NADP + L-Malate -> NADPH + CO2 + Pyruvate in the c0sr. (S)-Malate:NADP+ oxidoreductase(oxaloacetate-decarboxylating) (EC 1.1.1.40), encoded by fig|6666666.1104745.peg.1935.
- L-Lactate <-> Formate + Acetaldehyde in the c0sr. S lactate acetaldehyde lyase formate forming (EC 4.1.2.36), encoded by fig|6666666.1104745.peg.860 or fig|6666666.1104745.peg.2582.
- (R)-S-Lactoylglutathione + H2O -> D-Lactate + GSH + H+ in the c0sr. S Lactoylglutathione hydrolase (EC 3.1.2.6), encoded by fig|6666666.1104745.peg.2918.
- (R)-S-Lactoylglutathione <-> GSH + 2-Oxopropanal in the c0sr. S Lactoylglutathione methylglyoxal lyase isomerizing (EC 4.4.1.5), encoded by fig|6666666.1104745.peg.2471.
- Phosphate + Oxaloacetate + H+ <-> H2O + CO2 + Phosphoenolpyruvate in the c0bf. phosphate oxaloacetate carboxy lyase adding phosphatephosphoenolpyruvate forming (EC 4.1.1.31), encoded by fig|6666666.1032887.peg.1392.
- ATP + Phosphate + Pyruvate <-> PPi + AMP + Phosphoenolpyruvate + 2 H+ in the c0bf. ATP pyruvate phosphate phosphotransferase (EC 2.7.9.1), encoded by fig|6666666.1032887.peg.971.
- Oxaloacetate + H+ -> CO2 + Pyruvate in the c0bf. oxaloacetate carboxy lyase pyruvate forming (EC 1.1.1.38, 1.1.1.40, 4.1.1.112), encoded by fig|6666666.1032887.peg.2330 or fig|6666666.1032887.peg.2331.
- H2O + ATP + Pyruvate -> Phosphate + AMP + Phosphoenolpyruvate + 3 H+ in the c0bf. ATP:pyruvate,water phosphotransferase (EC 2.7.9.2), encoded by fig|6666666.1032887.peg.2158.
- 2 Cytochrome c3+ + L-Lactate <-> 2 Cytochrome c2+ + Pyruvate + 2 H+ in the c0bf. (S)-Lactate:ferricytochrome-c 2-oxidoreductase (EC 1.1.2.3), encoded by fig|6666666.1032887.peg.116.
- Acetyl-CoA + Formate <-> CoA + Pyruvate in the c0bf. Acetyl-CoA:formate C-acetyltransferase (EC 2.3.1.54), encoded by fig|6666666.1032887.peg.2820 or fig|6666666.1032887.peg.2819.
- PPi + Acetate <-> Phosphate + Acetylphosphate in the c0bf. diphosphate acetate phosphotransferase (EC 2.7.2.12), encoded by fig|6666666.1032887.peg.2997.
- L-Malate + NADP -> NADPH + CO2 + Pyruvate in the c0bf. (S)-Malate:NADP+ oxidoreductase(oxaloacetate-decarboxylating) (EC 1.1.1.40), encoded by fig|6666666.1032887.peg.2369.
- L-Lactate <-> Formate + Acetaldehyde in the c0bf. S lactate acetaldehyde lyase formate forming (EC 4.1.2.36), encoded by fig|6666666.1032887.peg.3763.

Genes: fig|6666666.1104745.peg.189, fig|6666666.1104745.peg.561, fig|6666666.1104745.peg.2504, fig|6666666.1104745.peg.2141, fig|6666666.1104745.peg.1935, fig|6666666.1104745.peg.860, fig|6666666.1104745.peg.2582, fig|6666666.1104745.peg.2918, fig|6666666.1104745.peg.511, fig|6666666.1104745.peg.510, fig|6666666.1104745.peg.2471, fig|6666666.1032887.peg.2158, fig|6666666.1032887.peg.1392, fig|6666666.1032887.peg.2330, fig|6666666.1032887.peg.2331, fig|6666666.1032887.peg.116, fig|6666666.1032887.peg.971, fig|6666666.1032887.peg.2997, fig|6666666.1032887.peg.2369, fig|6666666.1032887.peg.3763, fig|6666666.1032887.peg.2820, fig|6666666.1032887.peg.2819